GFM_TBhypometabat3219_SEED_model (celawson87/reverseEcology): Tyrosine metabolism
Organism: an organism or community that the file does not name
3 reactions and 3 genes.
The model file names no subsystems; reactions are grouped by the subsystem or pathway that their identifiers have in BiGG, VMH, KEGG or MetaCyc, so a group may be only a fragment of its pathway.

1. 5-carboxymethyl-2-hydroxymuconic-semialdehyde:NAD+ oxidoreductase, EC 1.2.1.45
   H2O + NAD + 5-Carboxymethyl-2-hydroxymuconic semialdehyde -> 2 H+ + 5-Carboxymethyl-2-hydroxymuconate + NADH  (cytosol_0)
   Genes: kb|g.234901.CDS.839

2. L-Tyrosine carboxy-lyase, EC 4.1.1.28
   H+ + L-Tyrosine -> Tyramine + CO2  (cytosol_0)
   Genes: kb|g.234901.CDS.436

3. rxn02885, EC 5.3.3.-
   2-Hydroxyhepta-2,4-dienedioate -> 2-Oxohept-3-enedioate  (cytosol_0)
   Genes: kb|g.234901.CDS.840

Genes: kb|g.234901.CDS.839, kb|g.234901.CDS.436, kb|g.234901.CDS.840